Cardiolipin Biosynthesis CL(i-13:0/20:0/i-20:0/21:0) (PW334788)

Organism: Mus musculus
Category: Metabolic
Propagated by homology from PW247987

Description
Cardiolipin (CL) is an important component of the inner mitochondrial membrane where it constitutes about 20% of the total lipid composition. It is essential for the optimal function of numerous enzymes that are involved in mitochondrial energy metabolism (Wikipedia). Cardiolipin biosynthesis occurs mainly in the mitochondria, but there also exists an alternative synthesis route for CDP-diacylglycerol that takes place in the endoplasmic reticulum. This second route may supplement this pathway. All membrane-localized enzymes are coloured dark green in the image. First, dihydroxyacetone phosphate (or glycerone phosphate) from glycolysis is used by the cytosolic enzyme glycerol-3-phosphate dehydrogenase [NAD(+)] to synthesize sn-glycerol 3-phosphate. Second, the mitochondrial outer membrane enzyme glycerol-3-phosphate acyltransferase esterifies an acyl-group to the sn-1 position of sn-glycerol 3-phosphate to form 1-acyl-sn-glycerol 3-phosphate (lysophosphatidic acid or LPA). Third, the enzyme 1-acyl-sn-glycerol-3-phosphate acyltransferase converts LPA into phosphatidic acid (PA or 1,2-diacyl-sn-glycerol 3-phosphate) by esterifying an acyl-group to the sn-2 position of the glycerol backbone. PA is then transferred to the inner mitochondrial membrane to continue cardiolipin synthesis. Fourth, magnesium-dependent phosphatidate cytidylyltransferase catalyzes the conversion of PA into CDP-diacylglycerol. Fifth, CDP-diacylglycerol--glycerol-3-phosphate 3-phosphatidyltransferase synthesizes phosphatidylglycerophosphate (PGP). Sixth, phosphatidylglycerophosphatase and protein-tyrosine phosphatase dephosphorylates PGP to form phosphatidylglycerol (PG). Last, cardiolipin synthase catalyzes the synthesis of cardiolipin by transferring a phosphatidyl group from a second CDP-diacylglycerol to PG. It requires a divalent metal cation cofactor.

Proteins
Glycerol-3-phosphate dehydrogenase [NAD(+)], cytoplasmic (Gpd1, P13707); Glycerol-3-phosphate dehydrogenase [NAD(+)], cytoplasmic (Gpd1, Q5DTS5); 1-Acyl-sn-glycerol-3-phosphate acyltransferase epsilon (Agpat5, Q9D1E8); 1-acyl-sn-glycerol-3-phosphate acyltransferase epsilon (Agpat5, Q8CGN6); Phosphatidate cytidylyltransferase 2 (Cds2, Q99L43); Phosphatidate cytidylyltransferase 2 (Cds2, Q6NSU1); CDP-diacylglycerol--glycerol-3-phosphate 3-phosphatidyltransferase, mitochondrial (Pgs1, Q8BHF7); CDP-diacylglycerol--glycerol-3-phosphate 3-phosphatidyltransferase, mitochondrial (Pgs1, Q8R4R7); Phosphatidylglycerophosphatase and protein-tyrosine phosphatase 1 (Ptpmt1, Q66GT5); Phosphatidylglycerophosphatase and protein-tyrosine phosphatase 1 (Ptpmt1, Q9D622); Glycerol-3-phosphate acyltransferase; Cardiolipin synthase

Genes in the diagram
Gpam, Crls1

Metabolites
Coenzyme A; Cytidine monophosphate; Cytidine triphosphate; Dihydroxyacetone phosphate; Eicosanoyl-CoA; Glycerol 3-phosphate; Hydrogen Ion; Isotridecanoyl-CoA; LysoPA(i-13:0/0:0); NAD; NADH; PG(16:0/16:0); Phosphate; Pyrophosphate; Water

Reactions among these elements
1. Dihydroxyacetone phosphate + NADH => Glycerol 3-phosphate + NAD; enzyme: Glycerol-3-phosphate dehydrogenase [NAD(+)], cytoplasmic (Gpd1)
2. Isotridecanoyl-CoA + Glycerol 3-phosphate => Coenzyme A + LysoPA(i-13:0/0:0); enzyme: Glycerol-3-phosphate acyltransferase